Methane metabolism in Bacteroidales bacterium UBA3290
Subsystem of 1950478.0 (lanl/friendlyNets), a genome-scale metabolic model of Bacteroidales bacterium UBA3290. It holds 4 reactions and 5 genes.
The model file names no subsystems; reactions are grouped by the subsystem or pathway that their identifiers have in BiGG, VMH, KEGG or MetaCyc, so a group may be only a fragment of its pathway.

- D-fructose-6-phosphate + ATP → D-fructose-1,6-bisphosphate + ADP + H+ in the cytosol. ATP:D-fructose-6-phosphate 1-phosphotransferase (EC 2.7.1.11), encoded by MDA3823722.1 or MDA3821417.1 or MDA3822058.1.
- D-fructose-1,6-bisphosphate ⇌ Glycerone-phosphate + Glyceraldehyde3-phosphate in the cytosol. D-fructose-1,6-bisphosphate D-glyceraldehyde-3-phosphate-lyase (glycerone-phosphate-forming) (EC 4.1.2.13), encoded by MDA3823259.1.
- Phosphoenolpyruvate + Sulfite → (2R)-Phosphosulfolactate in the cytosol. (2R)-O-phospho-3-sulfolactate sulfo-lyase (EC 4.4.1.19), encoded by MDA3821721.1.
- Formaldehyde + GSH ⇌ S-(Hydroxymethyl)glutathione in the cytosol. S-(hydroxymethyl)glutathione synthase (EC 4.4.1.22), no gene assigned.